PS_utrecht_gapfilled_RCH2-fructose (NJPBioInfoProjects/bf768_final_project_psimiae_database): Citric Acid Cycle
Organism: an organism or community that the file does not name
3 reactions.
The model file names no subsystems; reactions are grouped by the subsystem or pathway that their identifiers have in BiGG, VMH, KEGG or MetaCyc, so a group may be only a fragment of its pathway.

1. fumarate reductase, EC 1.3.99.1
   Fumarate + 2-Demethylmenaquinol 8 => Succinate + 2-Demethylmenaquinone 8  (cytosol)

2. citrate oxaloacetate-lyase (forming acetate from the pro-S carboxymethyl group of citrate), EC 4.1.3.6
   Acetate + Oxaloacetate => Citrate  (cytosol)

3. citrate hydroxymutase, EC 4.2.1.3
   Citrate => Isocitrate  (cytosol)